One subsystem of rk_C_griseus (natJimenez/eukaryo_methods), a genome-scale metabolic model of an organism or community that the file does not name: 16 reactions and 28 genes.
The model file names no subsystems; reactions are grouped by the subsystem or pathway that their identifiers have in BiGG, VMH, KEGG or MetaCyc, so a group may be only a fragment of its pathway.

reaction | equation | compartment | EC | gene rule | PMID
ATP:D-ribose 5-phosphotransferase | ATP + D-Ribose ⇌ ADP + D-Ribose 5-phosphate | system | 2.7.1.15 | EGV98336.1 | -
ATP:D-ribose-5-phosphate diphosphotransferase | ATP + D-Ribose 5-phosphate ⇌ AMP + 5-Phospho-alpha-D-ribose 1-diphosphate | system | 2.7.6.1 | EGV91900.1 or EGV96111.1 or EGW13075.1 or EGW04688.1 or EGV96664.1 or EGW13076.1 or EGW01294.1 | -
D-ribose-5-phosphate aldose-ketose-isomerase | D-Ribose 5-phosphate ⇌ D-Ribulose 5-phosphate | system | 5.3.1.6 | EGW03657.1 or EGW12001.1 | -
6-phospho-D-gluconate:NADP+ 2-oxidoreductase (decarboxylating) | NADP+ + 6-Phospho-D-gluconate ⇌ NADPH + CO2 + H+ + D-Ribulose 5-phosphate | system | 1.1.1.44, 1.1.1.351 | EGW08401.1 | -
D-Ribulose-5-phosphate 3-epimerase | D-Ribulose 5-phosphate ⇌ D-Xylulose 5-phosphate | system | 5.1.3.1 | EGV91944.1 | -
sedoheptulose-7-phosphate:D-glyceraldehyde-3-phosphate glycolaldehyde transferase | D-Glyceraldehyde 3-phosphate + Sedoheptulose 7-phosphate ⇌ D-Ribose 5-phosphate + D-Xylulose 5-phosphate | system | 2.2.1.1 | EGV93795.1 or EGW00706.1 | -
D-Ribose 1,5-phosphomutase | alpha-D-Ribose 1-phosphate ⇌ D-Ribose 5-phosphate | system | 5.4.2.2, 5.4.2.7 | EGW09662.1 or EGW01021.1 or EGW07409.1 or EGW05369.1 | -
beta-D-Fructose 6-phosphate:D-glyceraldehyde-3-phosphate glycolaldehyde transferase | D-Glyceraldehyde 3-phosphate + beta-D-Fructose 6-phosphate ⇌ D-Xylulose 5-phosphate + D-Erythrose 4-phosphate | system | 2.2.1.1 | EGV93795.1 or EGW00706.1 | -
sedoheptulose-7-phosphate:D-glyceraldehyde-3-phosphate glyceronetransferase | D-Glyceraldehyde 3-phosphate + Sedoheptulose 7-phosphate ⇌ D-Erythrose 4-phosphate + beta-D-Fructose 6-phosphate | system | 2.2.1.2 | EGW05543.1 or EGW12882.1 | -
D-Glucono-1,5-lactone lactonohydrolase | H2O + D-Glucono-1,5-lactone ⇌ D-Gluconic acid | system | 3.1.1.17 | EGV95617.1 | -
beta-D-glucose-6-phosphate:NADP+ 1-oxoreductase | NADP+ + beta-D-Glucose 6-phosphate ⇌ NADPH + H+ + D-Glucono-1,5-lactone 6-phosphate | system | 1.1.1.49, 1.1.1.363 | EGW11380.1 or EGV96607.1 | -
6-Phospho-D-glucono-1,5-lactone lactonohydrolase | H2O + D-Glucono-1,5-lactone 6-phosphate ⇌ 6-Phospho-D-gluconate | system | 3.1.1.31 | EGV96607.1 or EGV97475.1 | -
2-deoxy-D-ribose 1-phosphate 1,5-phosphomutase | 2-Deoxy-D-ribose 1-phosphate ⇌ 2-Deoxy-D-ribose 5-phosphate | system | 5.4.2.7 | EGW09662.1 or EGW05369.1 | -
2-deoxy-D-ribose-5-phosphate acetaldehyde-lyase (D-glyceraldehyde-3-phosphate-forming) | 2-Deoxy-D-ribose 5-phosphate ⇌ Acetaldehyde + D-Glyceraldehyde 3-phosphate | system | 4.1.2.4 | EGW07521.1 or EGV94477.1 or EGV95741.1 | -
ATP:2-deoxy-D-ribose 5-phosphotransferase | ADP + 2-Deoxy-D-ribose 5-phosphate ⇌ ATP + Deoxyribose | system | 2.7.1.15, 2.7.1.229 | EGV98336.1 | -
ATP:(R)-glycerate 2-phosphotransferase | ATP + D-Glycerate ⇌ ADP + 2-Phospho-D-glycerate | system | 2.7.1.165 | EGW05667.1 | -

Subsystem: Pentose phosphate pathway